Transport, periplasmatic in Escherichia coli 2862600 (part 5 of 6)
Subsystem of AGORA2 Escherichia coli 2862600, a genome-scale metabolic model of Escherichia coli 2862600, version 2.01. It holds 1162 reactions.

775. Mn2+ diffusion extracellular to periplasm (MN2tex)
   Mn2+ [extracellular space] <=> Mn2+ [periplasm]

776. manganese transport in via proton symport, periplasmatic (MNt2pp)
   H+ [periplasm] + Mn2+ [periplasm] => H+ [cytosol] + Mn2+ [cytosol]

777. D-Mannitol diffusion extracellular to periplasm (MNLtex)
   D-Mannitol [extracellular space] <=> D-Mannitol [periplasm]

778. mannitol transport via PEP:Pyr PTS, periplasmatic (MNLptspp)
   D-Mannitol [periplasm] + Phosphoenolpyruvate [cytosol] => D-Mannitol 1-phosphate [cytosol] + Pyruvate [cytosol]

779. 3-(n-Morpholino)Propanesulfonic Acid diffusion extracellular to periplasm (MOPStex)
   3-(n-Morpholino)Propanesulfonic Acid [extracellular space] <=> 3-(n-Morpholino)Propanesulfonic Acid [periplasm]

780. MOPS transport via ABC system, periplasmatic (MOPSabcpp)
   ATP [cytosol] + H2O [cytosol] + 3-(n-Morpholino)Propanesulfonic Acid [periplasm] => ADP [cytosol] + H+ [cytosol] + 3-(n-Morpholino)Propanesulfonic Acid [cytosol] + phosphate [cytosol]

781. Menaquinone 7 secretion, periplasmatic (MQN7tepp)
   Menaquinone 7 [cytosol] => Menaquinone 7 [periplasm]

782. Menaquinone 7 diffusion extracellular to periplasm (MQN7tex)
   Menaquinone 7 [extracellular space] <=> Menaquinone 7 [periplasm]

783. Morphine 3-Glucuronide diffusion extracellular to periplasm (MRPHN_3GLCtex)
   Morphine 3-Glucuronide [extracellular space] <=> Morphine 3-Glucuronide [periplasm]

784. Glucuronate transport in via proton symport Morphine 3-Glucuronide, periplasmatic (MRPHN_3GLCt2pp)
   H+ [periplasm] + Morphine 3-Glucuronide [periplasm] => H+ [cytosol] + Morphine 3-Glucuronide [cytosol]

785. Morphine 6-Glucuronide diffusion extracellular to periplasm (MRPHN_6GLCtex)
   Morphine 6-Glucuronide [extracellular space] <=> Morphine 6-Glucuronide [periplasm]

786. Glucuronate transport in via proton symport Morphine 6-Glucuronide, periplasmatic (MRPHN_6GLCt2pp)
   H+ [periplasm] + Morphine 6-Glucuronide [periplasm] => H+ [cytosol] + Morphine 6-Glucuronide [cytosol]

787. beta-glucuronidase reaction product export Morphine, periplasmatic (MRPHNtepp)
   Morphine [cytosol] => Morphine [periplasm]

788. Morphine diffusion extracellular to periplasm (MRPHNtex)
   Morphine [extracellular space] <=> Morphine [periplasm]

789. methanesulfonate diffusion extracellular to periplasm (MSO3tex)
   methanesulfonate [extracellular space] <=> methanesulfonate [periplasm]

790. methanesulfonate transport via ABC system (periplasm), periplasmatic (MSO3abcpp)
   ATP [cytosol] + H2O [cytosol] + methanesulfonate [periplasm] => ADP [cytosol] + H+ [cytosol] + methanesulfonate [cytosol] + phosphate [cytosol]

791. Transport of Thf, Extracellular , periplasmatic (MTHFTepp)
   5-Methyltetrahydrofolate [cytosol] => 5-Methyltetrahydrofolate [periplasm]

792. Metronidazole Beta-D-Glucuronide diffusion extracellular to periplasm (MTZ_GLCtex)
   Metronidazole Beta-D-Glucuronide [extracellular space] <=> Metronidazole Beta-D-Glucuronide [periplasm]

793. Glucuronate transport in via proton symport Metronidazole Beta-D-Glucuronide, periplasmatic (MTZ_GLCt2pp)
   H+ [periplasm] + Metronidazole Beta-D-Glucuronide [periplasm] => H+ [cytosol] + Metronidazole Beta-D-Glucuronide [cytosol]

794. beta-glucuronidase reaction product export Metronidazole, periplasmatic (MTZtepp)
   Metronidazole [cytosol] => Metronidazole [periplasm]

795. Metronidazole diffusion extracellular to periplasm (MTZtex)
   Metronidazole [extracellular space] <=> Metronidazole [periplasm]

796. Sodium diffusion extracellular to periplasm (NA1tex)
   Sodium [extracellular space] <=> Sodium [periplasm]

797. Nicotinic acid transport by proton symport reversible, periplasmatic (NACt2rpp)
   H+ [cytosol] + Nicotinate [cytosol] <=> H+ [periplasm] + Nicotinate [periplasm]

798. Nicotinate diffusion extracellular to periplasm (NACtex)
   Nicotinate [extracellular space] <=> Nicotinate [periplasm]

799. Sodium Proton Antiporter (H:Na Is 1:1), periplasmatic (NAt3_1pp)
   H+ [periplasm] + Sodium [cytosol] <=> H+ [cytosol] + Sodium [periplasm]

800. Nicotinamide transport by proton symport reversible, periplasmatic (NCAMt2rpp)
   H+ [cytosol] + Nicotinamide [cytosol] <=> H+ [periplasm] + Nicotinamide [periplasm]

801. Nicotinamide diffusion extracellular to periplasm (NCAMtex)
   Nicotinamide [extracellular space] <=> Nicotinamide [periplasm]

802. Nitrosochloramphenicol diffusion extracellular to periplasm (NCHLPHNCLtex)
   Nitrosochloramphenicol [extracellular space] <=> Nitrosochloramphenicol [periplasm]

803. Transport of Ammonium ion, periplasmatic (NH4tbpp)
   Ammonium [periplasm] <=> Ammonium [cytosol]

804. Ammonium diffusion extracellular to periplasm (NH4tex)
   Ammonium [extracellular space] <=> Ammonium [periplasm]

805. NMN diffusion extracellular to periplasm (NMNtex)
   NMN [extracellular space] <=> NMN [periplasm]

806. NMN permease, periplasmatic (NMNPpp)
   NMN [periplasm] => NMN [cytosol]

807. Nitrite diffusion extracellular to periplasm (NO2tex)
   Nitrite [extracellular space] <=> Nitrite [periplasm]

808. nitrite transport in via proton symport, irreversible, periplasmatic (NO2t2pp)
   H+ [periplasm] + Nitrite [periplasm] => H+ [cytosol] + Nitrite [cytosol]

809. nitrate transport in via nitrite antiport, periplasmatic (NO3t7pp)
   Nitrite [cytosol] + Nitrate [periplasm] => Nitrite [periplasm] + Nitrate [cytosol]

810. Nitrate diffusion extracellular to periplasm (NO3tex)
   Nitrate [extracellular space] <=> Nitrate [periplasm]

811. nitrate transport via ABC system, periplasmatic (NO3abcpp), EC 3.6.3.26
   ATP [cytosol] + H2O [cytosol] + Nitrate [periplasm] => ADP [cytosol] + H+ [cytosol] + Nitrate [cytosol] + phosphate [cytosol]

812. nitrate transport in via proton symport, periplasmatic (NO3t2pp)
   H+ [periplasm] + Nitrate [periplasm] => H+ [cytosol] + Nitrate [cytosol]

813. Nisoldipine (M5) Glucuronide diffusion extracellular to periplasm (NSLDP_M5_GLCtex)
   Nisoldipine (M5) Glucuronide [extracellular space] <=> Nisoldipine (M5) Glucuronide [periplasm]

814. Glucuronate transport in via proton symport Nisoldipine (M5) Glucuronide, periplasmatic (NSLDP_M5_GLCt2pp)
   H+ [periplasm] + Nisoldipine (M5) Glucuronide [periplasm] => H+ [cytosol] + Nisoldipine (M5) Glucuronide [cytosol]

815. beta-glucuronidase reaction product export Nisoldipine (M5), periplasmatic (NSLDP_M5tepp)
   Nisoldipine (M5) [cytosol] => Nisoldipine (M5) [periplasm]

816. Nisoldipine (M5) diffusion extracellular to periplasm (NSLDP_M5tex)
   Nisoldipine (M5) [extracellular space] <=> Nisoldipine (M5) [periplasm]

817. Norverapamil Glucuronide diffusion extracellular to periplasm (NVERP_GLCtex)
   Norverapamil Glucuronide [extracellular space] <=> Norverapamil Glucuronide [periplasm]

818. Glucuronate transport in via proton symport Norverapamil Glucuronide, periplasmatic (NVERP_GLCt2pp)
   H+ [periplasm] + Norverapamil Glucuronide [periplasm] => H+ [cytosol] + Norverapamil Glucuronide [cytosol]

819. Norverapamil diffusion extracellular to periplasm (NVERPtex)
   Norverapamil [extracellular space] <=> Norverapamil [periplasm]

820. Nitrazepam, Benzalin, Neozepam diffusion extracellular to periplasm (NZPtex)
   Nitrazepam, Benzalin, Neozepam [extracellular space] <=> Nitrazepam, Benzalin, Neozepam [periplasm]

821. N-Hydroxylated Phenacetin Glucuronide diffusion extracellular to periplasm (N_OH_PHTN_GLCtex)
   N-Hydroxylated Phenacetin Glucuronide [extracellular space] <=> N-Hydroxylated Phenacetin Glucuronide [periplasm]

822. Glucuronate transport in via proton symport N-Hydroxylated Phenacetin Glucuronide, periplasmatic (N_OH_PHTN_GLCt2pp)
   N-Hydroxylated Phenacetin Glucuronide [periplasm] + H+ [periplasm] => N-Hydroxylated Phenacetin Glucuronide [cytosol] + H+ [cytosol]

823. beta-glucuronidase reaction product export N-Hydroxylated Phenacetin, periplasmatic (N_OH_PHTNtepp)
   N-Hydroxylated Phenacetin [cytosol] => N-Hydroxylated Phenacetin [periplasm]

824. N-Hydroxylated Phenacetin diffusion extracellular to periplasm (N_OH_PHTNtex)
   N-Hydroxylated Phenacetin [extracellular space] <=> N-Hydroxylated Phenacetin [periplasm]

825. O2 transport in via diffusion, periplasmatic (O2t5ipp)
   O2 [periplasm] => O2 [cytosol]

826. O2 diffusion extracellular to periplasm (O2tex)
   O2 [extracellular space] <=> O2 [periplasm]

827. octadecanoate (n-C18:0) diffusion extracellular to periplasm (OCDCAtex)
   octadecanoate (n-C18:0) [extracellular space] <=> octadecanoate (n-C18:0) [periplasm]

828. Octadecanoate transport via proton symport, periplasmatic (OCDCAt2pp)
   H+ [periplasm] + octadecanoate (n-C18:0) [periplasm] => H+ [cytosol] + octadecanoate (n-C18:0) [cytosol]

829. O-Desmethylepigalantamine Glucuronide diffusion extracellular to periplasm (ODSM_EGLTMN_GLCtex)
   O-Desmethylepigalantamine Glucuronide [extracellular space] <=> O-Desmethylepigalantamine Glucuronide [periplasm]

830. Glucuronate transport in via proton symport O-Desmethylepigalantamine Glucuronide, periplasmatic (ODSM_EGLTMN_GLCt2pp)
   H+ [periplasm] + O-Desmethylepigalantamine Glucuronide [periplasm] => H+ [cytosol] + O-Desmethylepigalantamine Glucuronide [cytosol]

831. beta-glucuronidase reaction product export O-Desmethylepigalantamine, periplasmatic (ODSM_EGLTMNtepp)
   O-Desmethylepigalantamine [cytosol] => O-Desmethylepigalantamine [periplasm]

832. O-Desmethylepigalantamine diffusion extracellular to periplasm (ODSM_EGLTMNtex)
   O-Desmethylepigalantamine [extracellular space] <=> O-Desmethylepigalantamine [periplasm]

833. O-Desmethylgalantamine Glucuronide diffusion extracellular to periplasm (ODSM_GLTMN_GLCtex)
   O-Desmethylgalantamine Glucuronide [extracellular space] <=> O-Desmethylgalantamine Glucuronide [periplasm]

834. Glucuronate transport in via proton symport O-Desmethylgalantamine Glucuronide, periplasmatic (ODSM_GLTMN_GLCt2pp)
   H+ [periplasm] + O-Desmethylgalantamine Glucuronide [periplasm] => H+ [cytosol] + O-Desmethylgalantamine Glucuronide [cytosol]

835. beta-glucuronidase reaction product export O-Desmethylgalantamine, periplasmatic (ODSM_GLTMNtepp)
   O-Desmethylgalantamine [cytosol] => O-Desmethylgalantamine [periplasm]

836. O-Desmethylgalantamine diffusion extracellular to periplasm (ODSM_GLTMNtex)
   O-Desmethylgalantamine [extracellular space] <=> O-Desmethylgalantamine [periplasm]

837. Etravarine Monohydroxylated Glucuronide (M7) diffusion extracellular to periplasm (OH_ETR_GLCtex)
   Etravarine Monohydroxylated Glucuronide (M7) [extracellular space] <=> Etravarine Monohydroxylated Glucuronide (M7) [periplasm]

838. Glucuronate transport in via proton symport Etravarine Monohydroxylated Glucuronide (M7), periplasmatic (OH_ETR_GLCt2pp)
   H+ [periplasm] + Etravarine Monohydroxylated Glucuronide (M7) [periplasm] => H+ [cytosol] + Etravarine Monohydroxylated Glucuronide (M7) [cytosol]

839. beta-glucuronidase reaction product export Etravarine Monohydroxylated (M1  M2  M3), periplasmatic (OH_ETRtepp)
   Etravarine Monohydroxylated (M1, M2, M3) [cytosol] => Etravarine Monohydroxylated (M1, M2, M3) [periplasm]

840. Etravarine Monohydroxylated (M1, M2, M3) diffusion extracellular to periplasm (OH_ETRtex)
   Etravarine Monohydroxylated (M1, M2, M3) [extracellular space] <=> Etravarine Monohydroxylated (M1, M2, M3) [periplasm]

841. Phenobarbital O-Glucuronide diffusion extracellular to periplasm (OH_PBL_GLCtex)
   Phenobarbital O-Glucuronide [extracellular space] <=> Phenobarbital O-Glucuronide [periplasm]

842. Glucuronate transport in via proton symport Phenobarbital O-Glucuronide, periplasmatic (OH_PBL_GLCt2pp)
   H+ [periplasm] + Phenobarbital O-Glucuronide [periplasm] => H+ [cytosol] + Phenobarbital O-Glucuronide [cytosol]

843. beta-glucuronidase reaction product export P-Hydroxyphenobarbital, periplasmatic (OH_PBLtepp)
   P-Hydroxyphenobarbital [cytosol] => P-Hydroxyphenobarbital [periplasm]

844. P-Hydroxyphenobarbital diffusion extracellular to periplasm (OH_PBLtex)
   P-Hydroxyphenobarbital [extracellular space] <=> P-Hydroxyphenobarbital [periplasm]

845. Oxalate secretion by diffusion, periplasmatic (OXAtepp)
   oxalate(2-) [cytosol] => oxalate(2-) [periplasm]

846. oxalate(2-) diffusion extracellular to periplasm (OXAtex)
   oxalate(2-) [extracellular space] <=> oxalate(2-) [periplasm]

847. phenylacetate diffusion extracellular to periplasm (PACtex)
   phenylacetate [extracellular space] <=> phenylacetate [periplasm]

848. phenylacetate transport in via proton symporter, periplasmatic (PACt2rpp)
   H+ [periplasm] + phenylacetate [periplasm] <=> H+ [cytosol] + phenylacetate [cytosol]

849. Lead diffusion extracellular to periplasm (PBtex)
   Lead [extracellular space] <=> Lead [periplasm]

850. Lead (Pb+2) ABC transporter, periplasmatic (PBtpp)
   ATP [cytosol] + H2O [cytosol] + Lead [cytosol] => ADP [cytosol] + H+ [cytosol] + Lead [periplasm] + phosphate [cytosol]

851. p-Cresol diffusion extracellular to periplasm (PCRESOLtex)
   p-Cresol [extracellular space] <=> p-Cresol [periplasm]

852. p-cresol transport via proton symport, periplasmatic (PCRESOLt2rpp)
   H+ [periplasm] + p-Cresol [periplasm] <=> H+ [cytosol] + p-Cresol [cytosol]

853. Protoheme diffusion extracellular to periplasm (PHEMEtex)
   Protoheme [extracellular space] <=> Protoheme [periplasm]

854. Heme transport via ABC system, periplasmatic (HEMEtipp)
   ATP [cytosol] + H2O [cytosol] + Protoheme [periplasm] => ADP [cytosol] + H+ [cytosol] + Protoheme [cytosol] + phosphate [cytosol]

855. L-phenylalanine diffusion extracellular to periplasm (PHE_Ltex)
   L-phenylalanine [extracellular space] <=> L-phenylalanine [periplasm]

856. L-phenylalanine transport via proton symport, periplasmatic (PHEt2pp)
   H+ [periplasm] + L-phenylalanine [periplasm] => H+ [cytosol] + L-phenylalanine [cytosol]

857. Transport of L-Phenylalanine  via Diffusion, periplasmatic (PHEtecpp)
   L-phenylalanine [periplasm] <=> L-phenylalanine [cytosol]

858. 3-(3-Hydroxyphenyl)Propionate Glucuronide diffusion extracellular to periplasm (PHPPA_GLCtex)
   3-(3-Hydroxyphenyl)Propionate Glucuronide [extracellular space] <=> 3-(3-Hydroxyphenyl)Propionate Glucuronide [periplasm]

859. Glucuronate transport in via proton symport 3-(3-Hydroxyphenyl)Propionate Glucuronide, periplasmatic (PHPPA_GLCt2pp)
   H+ [periplasm] + 3-(3-Hydroxyphenyl)Propionate Glucuronide [periplasm] => H+ [cytosol] + 3-(3-Hydroxyphenyl)Propionate Glucuronide [cytosol]

860. beta-glucuronidase reaction product export 3-(3-hydroxyphenyl)propionate, periplasmatic (PHPPAtepp)
   p-hydroxyphenylpropionic acid [cytosol] => p-hydroxyphenylpropionic acid [periplasm]

861. p-hydroxyphenylpropionic acid diffusion extracellular to periplasm (PHPPAtex)
   p-hydroxyphenylpropionic acid [extracellular space] <=> p-hydroxyphenylpropionic acid [periplasm]

862. Phenacetin Glucuronide diffusion extracellular to periplasm (PHTN_GLCtex)
   Phenacetin Glucuronide [extracellular space] <=> Phenacetin Glucuronide [periplasm]

863. Glucuronate transport in via proton symport Phenacetin Glucuronide, periplasmatic (PHTN_GLCt2pp)
   H+ [periplasm] + Phenacetin Glucuronide [periplasm] => H+ [cytosol] + Phenacetin Glucuronide [cytosol]

864. Pimelate diffusion extracellular to periplasm (PIMEtex)
   Pimelate [extracellular space] <=> Pimelate [periplasm]

865. pimelate transport via diffusion, reversible, periplasmatic (PIMEtrpp)
   Pimelate [periplasm] <=> Pimelate [cytosol]

866. phosphate transport via ABC system, periplasmatic (PIabcpp)
   ATP [cytosol] + H2O [cytosol] + phosphate [periplasm] => ADP [cytosol] + H+ [cytosol] + 2 phosphate [cytosol]

867. PIt6b irreversible, periplasmatic (PIt6bipp)
   H+ [periplasm] + phosphate [periplasm] => H+ [cytosol] + phosphate [cytosol]

868. PIt7ir, periplasmatic (PIt7irpp)
   3 Sodium [periplasm] + phosphate [periplasm] => 3 Sodium [cytosol] + phosphate [cytosol]

869. hydrogenphosphate diffusion extracellular to periplasm (PItex)
   phosphate [extracellular space] <=> phosphate [periplasm]

870. (R)-Pantothenate diffusion extracellular to periplasm (PNTO_Rtex)
   (R)-Pantothenate [extracellular space] <=> (R)-Pantothenate [periplasm]

871. Pantothenate sodium symporter, periplasmatic (PNTOt4pp)
   Sodium [periplasm] + (R)-Pantothenate [periplasm] => Sodium [cytosol] + (R)-Pantothenate [cytosol]

872. Propionate transport via proton symport reversible, periplasmatic (PPAt2rpp)
   H+ [cytosol] + Propionate [cytosol] <=> H+ [periplasm] + Propionate [periplasm]

873. propionate diffusion extracellular to periplasm (PPAtex)
   Propionate [extracellular space] <=> Propionate [periplasm]

874. Diphosphate exporter, periplasmatic (PPItepp)
   Diphosphate [cytosol] => Diphosphate [periplasm]

875. Diphosphate diffusion extracellular to periplasm (PPItex)
   Diphosphate [extracellular space] <=> Diphosphate [periplasm]

876. Phenylpropanoate diffusion extracellular to periplasm (PPPNtex)
   Phenylpropanoate [extracellular space] <=> Phenylpropanoate [periplasm]

877. 3-phenylpropionate transport via proton symport, reversible, periplasmatic (PPPNt2rpp)
   H+ [periplasm] + Phenylpropanoate [periplasm] <=> H+ [cytosol] + Phenylpropanoate [cytosol]

878. Probenecid Acyl Beta-D-Glucuronide diffusion extracellular to periplasm (PROB_GLCtex)
   Probenecid Acyl Beta-D-Glucuronide [extracellular space] <=> Probenecid Acyl Beta-D-Glucuronide [periplasm]

879. Glucuronate transport in via proton symport Probenecid Acyl Beta-D-Glucuronide, periplasmatic (PROB_GLCt2pp)
   H+ [periplasm] + Probenecid Acyl Beta-D-Glucuronide [periplasm] => H+ [cytosol] + Probenecid Acyl Beta-D-Glucuronide [cytosol]

880. beta-glucuronidase reaction product export Probenecid, periplasmatic (PROBtepp)
   Probenecid [cytosol] => Probenecid [periplasm]

881. Probenecid diffusion extracellular to periplasm (PROBtex)
   Probenecid [extracellular space] <=> Probenecid [periplasm]

882. Prontosil Glucuronide diffusion extracellular to periplasm (PRONT_GLCtex)
   Prontosil Glucuronide [extracellular space] <=> Prontosil Glucuronide [periplasm]

883. Glucuronate transport in via proton symport Prontosil Glucuronide, periplasmatic (PRONT_GLCt2pp)
   H+ [periplasm] + Prontosil Glucuronide [periplasm] => H+ [cytosol] + Prontosil Glucuronide [cytosol]

884. beta-glucuronidase reaction product export Prontosil, periplasmatic (PRONTtepp)
   Prontosil [cytosol] => Prontosil [periplasm]

885. Prontosil diffusion extracellular to periplasm (PRONTtex)
   Prontosil [extracellular space] <=> Prontosil [periplasm]

886. Propranolol Glucuronide diffusion extracellular to periplasm (PROPL_GLCtex)
   Propranolol Glucuronide [extracellular space] <=> Propranolol Glucuronide [periplasm]

887. Glucuronate transport in via proton symport Propranolol Glucuronide, periplasmatic (PROPL_GLCt2pp)
   H+ [periplasm] + Propranolol Glucuronide [periplasm] => H+ [cytosol] + Propranolol Glucuronide [cytosol]

888. beta-glucuronidase reaction product export Propranolol, periplasmatic (PROPLtepp)
   Propranolol [cytosol] => Propranolol [periplasm]

889. Propranolol diffusion extracellular to periplasm (PROPLtex)
   Propranolol [extracellular space] <=> Propranolol [periplasm]

890. L-proline diffusion extracellular to periplasm (PRO_Ltex)
   L-proline [extracellular space] <=> L-proline [periplasm]

891. Transport of Proline via Pat4, periplasmatic (PROPAT4tepp)
   L-proline [periplasm] <=> L-proline [cytosol]

892. L-proline transport via ABC system, periplasmatic (PROabcpp)
   ATP [cytosol] + H2O [cytosol] + L-proline [periplasm] => ADP [cytosol] + H+ [cytosol] + phosphate [cytosol] + L-proline [cytosol]

893. L proline transport in via proton symport, periplasmatic (PROt2pp)
   H+ [periplasm] + L-proline [periplasm] => H+ [cytosol] + L-proline [cytosol]

894. Na+/Proline-L Symporter, periplasmatic (PROt4pp)
   Sodium [periplasm] + L-proline [periplasm] => Sodium [cytosol] + L-proline [cytosol]

895. Paroxetine Mii Glucuronide diffusion extracellular to periplasm (PRX_MII_GLCtex)
   Paroxetine Mii Glucuronide [extracellular space] <=> Paroxetine Mii Glucuronide [periplasm]

896. Glucuronate transport in via proton symport Paroxetine Mii Glucuronide, periplasmatic (PRX_MII_GLCt2pp)
   H+ [periplasm] + Paroxetine Mii Glucuronide [periplasm] => H+ [cytosol] + Paroxetine Mii Glucuronide [cytosol]

897. beta-glucuronidase reaction product export Paroxetine Mii, periplasmatic (PRX_MIItepp)
   Paroxetine Mii [cytosol] => Paroxetine Mii [periplasm]

898. Paroxetine Mii diffusion extracellular to periplasm (PRX_MIItex)
   Paroxetine Mii [extracellular space] <=> Paroxetine Mii [periplasm]

899. Paroxetine Mi Glucuronide diffusion extracellular to periplasm (PRX_MI_GLCtex)
   Paroxetine Mi Glucuronide [extracellular space] <=> Paroxetine Mi Glucuronide [periplasm]

900. Glucuronate transport in via proton symport Paroxetine Mi Glucuronide, periplasmatic (PRX_MI_GLCt2pp)
   H+ [periplasm] + Paroxetine Mi Glucuronide [periplasm] => H+ [cytosol] + Paroxetine Mi Glucuronide [cytosol]

901. beta-glucuronidase reaction product export Paroxetine Mi, periplasmatic (PRX_MItepp)
   Paroxetine Mi [cytosol] => Paroxetine Mi [periplasm]

902. Paroxetine Mi diffusion extracellular to periplasm (PRX_MItex)
   Paroxetine Mi [extracellular space] <=> Paroxetine Mi [periplasm]

903. pitavastatin-glucuronide diffusion extracellular to periplasm (PTVSTGLUCtex)
   pitavastatin-glucuronide [extracellular space] <=> pitavastatin-glucuronide [periplasm]

904. Glucuronate transport in via proton symport pitavastatin-glucuronide, periplasmatic (PTVSTGLUCt2pp)
   H+ [periplasm] + pitavastatin-glucuronide [periplasm] => H+ [cytosol] + pitavastatin-glucuronide [cytosol]

905. beta-glucuronidase reaction product export pitavastatin, periplasmatic (PTVSTtepp)
   pitavastatin [cytosol] => pitavastatin [periplasm]

906. pitavastatin diffusion extracellular to periplasm (PTVSTtex)
   pitavastatin [extracellular space] <=> pitavastatin [periplasm]

907. pravastatin glucuronide diffusion extracellular to periplasm (PVSGLUCtex)
   pravastatin glucuronide [extracellular space] <=> pravastatin glucuronide [periplasm]

908. Glucuronate transport in via proton symport pravastatin glucuronide, periplasmatic (PVSGLUCt2pp)
   H+ [periplasm] + pravastatin glucuronide [periplasm] => H+ [cytosol] + pravastatin glucuronide [cytosol]

909. beta-glucuronidase reaction product export pravastatin, periplasmatic (PVStepp)
   pravastatin [cytosol] => pravastatin [periplasm]

910. pravastatin diffusion extracellular to periplasm (PVStex)
   pravastatin [extracellular space] <=> pravastatin [periplasm]

911. Pyridoxamine diffusion extracellular to periplasm (PYDAMtex)
   Pyridoxamine [extracellular space] <=> Pyridoxamine [periplasm]

912. Pyridoxamine transport via ECF transporter, periplasmatic (PYDAMabcpp)
   ATP [cytosol] + H2O [cytosol] + Pyridoxamine [periplasm] => ADP [cytosol] + H+ [cytosol] + phosphate [cytosol] + Pyridoxamine [cytosol]

913. Pyridoxine diffusion extracellular to periplasm (PYDXNtex)
   Pyridoxine [extracellular space] <=> Pyridoxine [periplasm]

914. Pyridoxine transport via ECF transporter, periplasmatic (PYDXNabcpp)
   ATP [cytosol] + H2O [cytosol] + Pyridoxine [periplasm] => ADP [cytosol] + H+ [cytosol] + phosphate [cytosol] + Pyridoxine [cytosol]

915. Pyridoxal diffusion extracellular to periplasm (PYDXtex)
   Pyridoxal [extracellular space] <=> Pyridoxal [periplasm]

916. Pyridoxal transport via ECF transporter, periplasmatic (PYDXabcpp)
   ATP [cytosol] + H2O [cytosol] + Pyridoxal [periplasm] => ADP [cytosol] + H+ [cytosol] + phosphate [cytosol] + Pyridoxal [cytosol]

917. Lactam N-Glucuronide Of R406 diffusion extracellular to periplasm (R406_GLCtex)
   Lactam N-Glucuronide Of R406 [extracellular space] <=> Lactam N-Glucuronide Of R406 [periplasm]

918. Glucuronate transport in via proton symport Lactam N-Glucuronide Of R406, periplasmatic (R406_GLCt2pp)
   H+ [periplasm] + Lactam N-Glucuronide Of R406 [periplasm] => H+ [cytosol] + Lactam N-Glucuronide Of R406 [cytosol]

919. beta-glucuronidase reaction product export R406, periplasmatic (R406tepp)
   R406 [cytosol] => R406 [periplasm]

920. R406 diffusion extracellular to periplasm (R406tex)
   R406 [extracellular space] <=> R406 [periplasm]

921. Glucuronide R529 diffusion extracellular to periplasm (R529_GLCtex)
   Glucuronide R529 [extracellular space] <=> Glucuronide R529 [periplasm]

922. Glucuronate transport in via proton symport Glucuronide R529, periplasmatic (R529_GLCt2pp)
   H+ [periplasm] + Glucuronide R529 [periplasm] => H+ [cytosol] + Glucuronide R529 [cytosol]

923. beta-glucuronidase reaction product export R529, periplasmatic (R529tepp)
   R529 [cytosol] => R529 [periplasm]

924. R529 diffusion extracellular to periplasm (R529tex)
   R529 [extracellular space] <=> R529 [periplasm]

925. R788 (Fostamatinib) diffusion extracellular to periplasm (R788tex)
   R788 (Fostamatinib) [extracellular space] <=> R788 (Fostamatinib) [periplasm]

926. regorafenib-N-?î?Ö-glucuronide diffusion extracellular to periplasm (REGFNB_GLCtex)
   regorafenib-N-ß-glucuronide [extracellular space] <=> regorafenib-N-ß-glucuronide [periplasm]

927. Glucuronate transport in via proton symport regorafenib-glucuronide, periplasmatic (REGFNB_GLCt2pp)
   H+ [periplasm] + regorafenib-N-ß-glucuronide [periplasm] => H+ [cytosol] + regorafenib-N-ß-glucuronide [cytosol]

928. beta-glucuronidase reaction product export regorafenib, periplasmatic (REGFNBtepp)
   Regorafenib [cytosol] => Regorafenib [periplasm]

929. Regorafenib diffusion extracellular to periplasm (REGFNBtex)
   Regorafenib [extracellular space] <=> Regorafenib [periplasm]

930. Repaglinide Acyl-Beta-D-Glucuronide diffusion extracellular to periplasm (REP_GLCtex)
   Repaglinide Acyl-Beta-D-Glucuronide [extracellular space] <=> Repaglinide Acyl-Beta-D-Glucuronide [periplasm]

931. Glucuronate transport in via proton symport Repaglinide Acyl-Beta-D-Glucuronide, periplasmatic (REP_GLCt2pp)
   H+ [periplasm] + Repaglinide Acyl-Beta-D-Glucuronide [periplasm] => H+ [cytosol] + Repaglinide Acyl-Beta-D-Glucuronide [cytosol]

932. beta-glucuronidase reaction product export Repaglinide, periplasmatic (REPtepp)
   Repaglinide [cytosol] => Repaglinide [periplasm]

933. Repaglinide diffusion extracellular to periplasm (REPtex)
   Repaglinide [extracellular space] <=> Repaglinide [periplasm]

934. Riboflavin diffusion extracellular to periplasm (RIBFLVtex)
   Riboflavin [extracellular space] <=> Riboflavin [periplasm]

935. riboflavin transport in via proton symport reversible, periplasmatic (RIBFLVt2rpp)
   H+ [periplasm] + Riboflavin [periplasm] <=> H+ [cytosol] + Riboflavin [cytosol]

936. D-ribose diffusion extracellular to periplasm (RIB_Dtex)
   D-ribose [extracellular space] <=> D-ribose [periplasm]

937. D-ribose transport via ABC system, periplasmatic (RIBabcpp), EC 3.6.3.17
   ATP [cytosol] + H2O [cytosol] + D-ribose [periplasm] => ADP [cytosol] + H+ [cytosol] + phosphate [cytosol] + D-ribose [cytosol]

938. D-ribose transport out via ABC system, periplasmatic (RIBABCtepp)
   ATP [cytosol] + H2O [cytosol] + D-ribose [cytosol] => ADP [cytosol] + H+ [cytosol] + phosphate [cytosol] + D-ribose [periplasm]

939. L-Rhamnose diffusion extracellular to periplasm (RMNtex)
   L-Rhamnose [extracellular space] <=> L-Rhamnose [periplasm]

940. L-rhamnose transport via proton symport, periplasmatic (RMNt2pp)
   H+ [periplasm] + L-Rhamnose [periplasm] <=> H+ [cytosol] + L-Rhamnose [cytosol]

941. SKF 104557 Carbamyl Glucuronide diffusion extracellular to periplasm (RPN_104557_CB_GLCtex)
   SKF 104557 Carbamyl Glucuronide [extracellular space] <=> SKF 104557 Carbamyl Glucuronide [periplasm]

942. Glucuronate transport in via proton symport SKF 104557 Carbamyl Glucuronide, periplasmatic (RPN_104557_CB_GLCt2pp)
   H+ [periplasm] + SKF 104557 Carbamyl Glucuronide [periplasm] => H+ [cytosol] + SKF 104557 Carbamyl Glucuronide [cytosol]

943. beta-glucuronidase reaction product export SKF 104557  (N-Despropyl Ropinirole), periplasmatic (RPN_104557tepp)
   SKF 104557 (N-Despropyl Ropinirole) [cytosol] => SKF 104557 (N-Despropyl Ropinirole) [periplasm]

944. SKF 104557  (N-Despropyl Ropinirole) diffusion extracellular to periplasm (RPN_104557tex)
   SKF 104557 (N-Despropyl Ropinirole) [extracellular space] <=> SKF 104557 (N-Despropyl Ropinirole) [periplasm]

945. SKF 96990 Glucuronide diffusion extracellular to periplasm (RPN_96990_GLCtex)
   SKF 96990 Glucuronide [extracellular space] <=> SKF 96990 Glucuronide [periplasm]

946. Glucuronate transport in via proton symport SKF 96990 Glucuronide, periplasmatic (RPN_96990_GLCt2pp)
   H+ [periplasm] + SKF 96990 Glucuronide [periplasm] => H+ [cytosol] + SKF 96990 Glucuronide [cytosol]

947. beta-glucuronidase reaction product export SKF 96990, periplasmatic (RPN_96990tepp)
   SKF 96990 [cytosol] => SKF 96990 [periplasm]

948. SKF 96990 diffusion extracellular to periplasm (RPN_96990tex)
   SKF 96990 [extracellular space] <=> SKF 96990 [periplasm]

949. SKF 89124 Glucuronide diffusion extracellular to periplasm (RPN_OH_GLCtex)
   SKF 89124 Glucuronide [extracellular space] <=> SKF 89124 Glucuronide [periplasm]

950. Glucuronate transport in via proton symport SKF 89124 Glucuronide, periplasmatic (RPN_OH_GLCt2pp)
   H+ [periplasm] + SKF 89124 Glucuronide [periplasm] => H+ [cytosol] + SKF 89124 Glucuronide [cytosol]

951. beta-glucuronidase reaction product export Hydroxy Ropinirole, periplasmatic (RPN_OHtepp)
   Hydroxy Ropinirole [cytosol] => Hydroxy Ropinirole [periplasm]

952. Hydroxy Ropinirole diffusion extracellular to periplasm (RPN_OHtex)
   Hydroxy Ropinirole [extracellular space] <=> Hydroxy Ropinirole [periplasm]

953. rosuvastatin-glucuronide diffusion extracellular to periplasm (RSVGLUCtex)
   rosuvastatin-glucuronide [extracellular space] <=> rosuvastatin-glucuronide [periplasm]

954. Glucuronate transport in via proton symport rosuvastatin-glucuronide, periplasmatic (RSVGLUCt2pp)
   H+ [periplasm] + rosuvastatin-glucuronide [periplasm] => H+ [cytosol] + rosuvastatin-glucuronide [cytosol]

955. beta-glucuronidase reaction product export rosuvastatin, periplasmatic (RSVtepp)
   rosuvastatin [cytosol] => rosuvastatin [periplasm]

956. rosuvastatin diffusion extracellular to periplasm (RSVtex)
   rosuvastatin [extracellular space] <=> rosuvastatin [periplasm]

957. R-6-Hydroxywarfarin Glucuronate diffusion extracellular to periplasm (R_6OH_WARF_GLCtex)
   R-6-Hydroxywarfarin Glucuronate [extracellular space] <=> R-6-Hydroxywarfarin Glucuronate [periplasm]

958. Glucuronate transport in via proton symport R-6-Hydroxywarfarin Glucuronate, periplasmatic (R_6OH_WARF_GLCt2pp)
   R-6-Hydroxywarfarin Glucuronate [periplasm] + H+ [periplasm] => R-6-Hydroxywarfarin Glucuronate [cytosol] + H+ [cytosol]

959. beta-glucuronidase reaction product export R-6-Hydroxywarfarin, periplasmatic (R_6OH_WARFtepp)
   R-6-Hydroxywarfarin [cytosol] => R-6-Hydroxywarfarin [periplasm]

960. R-6-Hydroxywarfarin diffusion extracellular to periplasm (R_6OH_WARFtex)
   R-6-Hydroxywarfarin [extracellular space] <=> R-6-Hydroxywarfarin [periplasm]

961. R-7-Hydroxy Warfarin Glucuronate diffusion extracellular to periplasm (R_7OH_WARF_GLCtex)
   R-7-Hydroxy Warfarin Glucuronate [extracellular space] <=> R-7-Hydroxy Warfarin Glucuronate [periplasm]

962. Glucuronate transport in via proton symport R-7-Hydroxy Warfarin Glucuronate, periplasmatic (R_7OH_WARF_GLCt2pp)
   R-7-Hydroxy Warfarin Glucuronate [periplasm] + H+ [periplasm] => R-7-Hydroxy Warfarin Glucuronate [cytosol] + H+ [cytosol]

963. beta-glucuronidase reaction product export R-7-Hydroxywarfarin, periplasmatic (R_7OH_WARFtepp)
   R-7-Hydroxywarfarin [cytosol] => R-7-Hydroxywarfarin [periplasm]

964. R-7-Hydroxywarfarin diffusion extracellular to periplasm (R_7OH_WARFtex)
   R-7-Hydroxywarfarin [extracellular space] <=> R-7-Hydroxywarfarin [periplasm]

965. R-8-Hydroxywarfarin Glucuronate diffusion extracellular to periplasm (R_8OH_WARF_GLCtex)
   R-8-Hydroxywarfarin Glucuronate [extracellular space] <=> R-8-Hydroxywarfarin Glucuronate [periplasm]

966. Glucuronate transport in via proton symport R-8-Hydroxywarfarin Glucuronate, periplasmatic (R_8OH_WARF_GLCt2pp)
   R-8-Hydroxywarfarin Glucuronate [periplasm] + H+ [periplasm] => R-8-Hydroxywarfarin Glucuronate [cytosol] + H+ [cytosol]

967. beta-glucuronidase reaction product export R-8-Hydroxywarfarin, periplasmatic (R_8OH_WARFtepp)
   R-8-Hydroxywarfarin [cytosol] => R-8-Hydroxywarfarin [periplasm]

968. R-8-Hydroxywarfarin diffusion extracellular to periplasm (R_8OH_WARFtex)
   R-8-Hydroxywarfarin [extracellular space] <=> R-8-Hydroxywarfarin [periplasm]

969. Salicin diffusion extracellular to periplasm (SALCNtex)
   Salicin [extracellular space] <=> Salicin [periplasm]

970. salicin transport via PEP:Pyr PTS, periplasmatic (SALCptspp)
   Phosphoenolpyruvate [cytosol] + Salicin [periplasm] => Pyruvate [cytosol] + Salicin 6-phosphate [cytosol]

971. D-glucitol diffusion extracellular to periplasm (SBT_Dtex)
   D-glucitol [extracellular space] <=> D-glucitol [periplasm]

972. D sorbitol transport via PEPPyr PTS, periplasmatic (SBTptspp)
   Phosphoenolpyruvate [cytosol] + D-glucitol [periplasm] => Pyruvate [cytosol] + D-Sorbitol 6-phosphate [cytosol]

973. beta-glucuronidase reaction product export Sb-611855 (Intermediate Of M3), periplasmatic (SB_611855tepp)
   Sb-611855 (Intermediate Of M3) [cytosol] => Sb-611855 (Intermediate Of M3) [periplasm]

974. Sb-611855 (Intermediate Of M3) diffusion extracellular to periplasm (SB_611855tex)
   Sb-611855 (Intermediate Of M3) [extracellular space] <=> Sb-611855 (Intermediate Of M3) [periplasm]

975. beta-glucuronidase reaction product export Sb_Y (Intermediate Of M4), periplasmatic (SB_Ytepp)
   Sb_Y (Intermediate Of M4) [cytosol] => Sb_Y (Intermediate Of M4) [periplasm]

976. Sb_Y (Intermediate Of M4) diffusion extracellular to periplasm (SB_Ytex)
   Sb_Y (Intermediate Of M4) [extracellular space] <=> Sb_Y (Intermediate Of M4) [periplasm]

977. SCH 488128 diffusion extracellular to periplasm (SCH_488128tex)
   SCH 488128 [extracellular space] <=> SCH 488128 [periplasm]

978. Glucuronate transport in via proton symport SCH 488128, periplasmatic (SCH_488128t2pp)
   H+ [periplasm] + SCH 488128 [periplasm] => H+ [cytosol] + SCH 488128 [cytosol]